One subsystem of 1206743.4 (emmamglass/ProbioticsAndWomensHealth), a genome-scale metabolic model of Nocardia veterana NBRC 100344: 4 reactions and 16 genes.
The model file names no subsystems; reactions are grouped by the subsystem or pathway that their identifiers have in BiGG, VMH, KEGG or MetaCyc, so a group may be only a fragment of its pathway.
Identifiers like nno:NONO_c39500 are KEGG genes, often of other species, which seem to stand in for this genome's matching genes.

1. glutarate-semialdehyde:NAD+ oxidoreductase, EC 1.2.1.20
   5-Oxopentanoate + H2O + NAD <=> Glutarate + NADH + 2 H+  (cytosol)
   Genes: nno:NONO_c39500 or nno:NONO_c54830 or nfa:NFA_45120 or halp:DOS48_07970 or nno:NONO_c03510 or nno:NONO_c32660 or mtem:GCE86_20185 or micb:MicB006_4131 or nno:NONO_c68060 or nah:F5544_04785 or psuu:Psuf_046540

2. 2,5-Diaminohexanoate:NAD+ oxidoreductase (deaminating), EC 1.4.1.12
   2,5-Diaminohexanoate + H2O + NAD <=> 2-Amino-5-oxohexanoate + NADH + NH3 + H+  (cytosol)
   Genes: nno:NONO_c20290 or mdu:MDUV_00200 or nno:NONO_c17400 or nno:NONO_c13230 or sbh:SBI_01547

3. 2,5-Diaminohexanoate:NADP+ oxidoreductase (deaminating), EC 1.4.1.12
   H2O + NADP + 2,5-Diaminohexanoate <=> NADPH + NH3 + H+ + 2-Amino-5-oxohexanoate  (cytosol)
   Genes: nno:NONO_c20290 or mdu:MDUV_00200 or nno:NONO_c17400 or nno:NONO_c13230 or sbh:SBI_01547

4. L-2-Aminoadipate-6-semialdehyde:NAD+ 6-oxidoreductase, EC 1.2.1.31
   H2O + NAD + 2-Aminoadipate 6-semialdehyde <=> NADH + 2 H+ + L-2-Aminoadipate  (cytosol)

Subsystem: Lysine degradation